# Glucagon signaling pathway - Pteropus vampyrus (Indian flying fox)
KEGG pathway pgig04922
Organism: Pteropus vampyrus (Indian flying fox) (Eukaryotes > Animals > Mammals > Chiroptera)
The steps and any description are KEGG's general ones. This genome's genes are matched to them by orthology.
Class: Organismal Systems > Endocrine system

Glucagon is conventionally regarded as a counterregulatory hormone for insulin and plays a critical anti-hypoglycemic role by maintaining glucose homeostasis in both animals and humans. To increase blood glucose, glucagon promotes hepatic glucose output by increasing glycogenolysis and gluconeogenesis and by decreasing glycogenesis and glycolysis in a concerted fashion via multiple mechanisms. Glucagon also stimulates hepatic mitochondrial beta-oxidation to supply energy for glucose production. Glucagon performs its main effect via activation of adenylate cyclase. The adenylate-cyclase-derived cAMP activates protein kinase A (PKA), which then phosphorylates downstream targets, such as cAMP response element binding protein (CREB) and the bifunctional enzyme 6-phosphofructo-2-kinase/ fructose-2,6-bisphosphatase (one of the isoforms being PFK/FBPase 1, encoded by PFKFB1).

[Interactions and regulation (reference wiring, genes placed by orthology)]
  AKT2/AKT1/AKT3 activates PDE3B.
  PDE3B inhibits 3',5'-Cyclic AMP.
  3',5'-Cyclic AMP activates PRKACB/PRKACA.
  PRKACB/PRKACA activates CREB1 group (CREB1, ATF2, ATF4, CREB3L4, CREB3L2, CREB3L1, CREB3, CREB3L3, CREB5), ITPR1/ITPR2/ITPR3, PFKFB1 and the complex of PHKA1 group (PHKA1, PHKA2, PHKB, PHKG1, PHKG2) + CALML4 group (CALML4, CALM3, CALM1, CALM2, 120608993 [CALM]) by phosphorylation.
  PRKACB/PRKACA inhibits SIK2, GYS1/GYS2 and PKM by phosphorylation.
  PRKACB/PRKACA indirectly activates PPP4R3A group (PPP4R3A, PPP4R3B, PPP4C, 120598454 [SMEK]) and PRKAA1 group (PRKAA1, PRKAA2, PRKAB2, PRKAB1, PRKAG3, PRKAG2, PRKAG1).
  CREB1 group changes state to CREB1 group.
  PPP4R3A group inhibits CRTC2 by dephosphorylation.
  CRTC2 changes state to CRTC2.
  SIK2 inhibits CRTC2 by phosphorylation.
  PRKAA1 group inhibits ACACA/ACACB by phosphorylation.
  The complex of PHKA1 group + CALML4 group activates PYGB/PYGM/PYGL by phosphorylation.
  The complex of CREB1 group + CRTC2 + EP300/120620322 [EP300] induces expression of PPARGC1A, SIK1, G6PC3/G6PC2/G6PC1, PCK1/PCK2 and CPT1A/CPT1B/CPT1C.
  PPARGC1A changes state to PPARGC1A.
  SIK1 inhibits CRTC2 by phosphorylation.
  GCG activates GCGR.
  GCGR activates 120603881 [GNAS]/120603882 [GNAS] and GNAQ.
  GNAQ activates PLCB2 group (PLCB2, PLCB3, PLCB4, PLCB1).
  PLCB2 group activates D-myo-Inositol 1,4,5-trisphosphate.
  D-myo-Inositol 1,4,5-trisphosphate activates ITPR1/ITPR2/ITPR3.
  120603881 [GNAS]/120603882 [GNAS] activates ADCY2.
  ADCY2 activates 3',5'-Cyclic AMP.
  Calcium cation activates CAMK2A group (CAMK2A, CAMK2D, CAMK2B, CAMK2G) and PPP3CA group (PPP3CA, PPP3CC, PPP3CB, PPP3R1, PPP3R2).
  PPP3CA group activates CRTC2 by dephosphorylation.
  CAMK2A group indirectly activates FOXO1 by phosphorylation.
  FOXO1 changes state to FOXO1.
  The complex of PPARGC1A + PPARA induces expression of G6PC3/G6PC2/G6PC1, PCK1/PCK2 and CPT1A/CPT1B/CPT1C.
  The complex of PPARGC1A + FOXO1 induces expression of G6PC3/G6PC2/G6PC1, PCK1/PCK2 and CPT1A/CPT1B/CPT1C.
  Malonyl-CoA inhibits CPT1A/CPT1B/CPT1C.
  PRMT1 activates FOXO1.
  beta-D-Fructose 2,6-bisphosphate activates PFKL/PFKM/120609674 [pfkA].
  beta-D-Fructose 2,6-bisphosphate inhibits FBP1/FBP2.

[Genes]
  CAMK2A (120581548): calcium/calmodulin-dependent protein kinase type II subunit alpha [K04515; EC 2.7.11.17]
  ITPR1 (120582429): inositol 1,4,5-trisphosphate receptor type 1 isoform X1 [K04958]
  PPARGC1A (120582783): peroxisome proliferator-activated receptor gamma coactivator 1-alpha isoform X1 [K07202]
  PRKACB (120583269): cAMP-dependent protein kinase catalytic subunit beta isoform X1 [K04345; EC 2.7.11.11]
  FOXO1 (120583890): forkhead box protein O1 [K07201]
  CPT1A (120584729): LOW QUALITY PROTEIN: carnitine O-palmitoyltransferase 1, liver isoform [K08765; EC 2.3.1.21]
  PRKAB2 (120585136): 5'-AMP-activated protein kinase subunit beta-2 [K07199]
  PHKA1 (120585413): LOW QUALITY PROTEIN: phosphorylase b kinase regulatory subunit alpha, skeletal muscle isoform [K07190]
  PRKAA1 (120586161): 5'-AMP-activated protein kinase catalytic subunit alpha-1 isoform X1 [K07198; EC 2.7.11.31]
  ADCY2 (120586284): adenylate cyclase type 2 isoform X1 [K08042; EC 4.6.1.1]
  PYGB (120586970): glycogen phosphorylase, brain form [K00688; EC 2.4.1.1]
  PLCB2 (120587190): 1-phosphatidylinositol 4,5-bisphosphate phosphodiesterase beta-2 [K05858; EC 3.1.4.11]
  CREB1 (120587583): cyclic AMP-responsive element-binding protein 1 isoform X1 [K05870]
  PRKAG3 (120587666): 5'-AMP-activated protein kinase subunit gamma-3 isoform X1 [K07200]
  PDHA2 (120587979): pyruvate dehydrogenase E1 component subunit alpha, testis-specific form, mitochondrial isoform X1 [K00161; EC 1.2.4.1]
  GNAQ (120588271): guanine nucleotide-binding protein G(q) subunit alpha [K04634]
  G6PC3 (120589204): glucose-6-phosphatase 3 isoform X1 [K01084; EC 3.1.3.9]
  CAMK2D (120589350): calcium/calmodulin-dependent protein kinase type II subunit delta [K04515; EC 2.7.11.17]
  PGAM2 (120589553): phosphoglycerate mutase 2 [K01834; EC 5.4.2.11]
  GCK (120589556): hexokinase-4 isoform X1 [K12407; EC 2.7.1.2]
  CAMK2B (120589558): calcium/calmodulin-dependent protein kinase type II subunit beta isoform X1 [K04515; EC 2.7.11.17]
  PPP3CA (120591098): serine/threonine-protein phosphatase 2B catalytic subunit alpha isoform isoform X1 [K04348; EC 3.1.3.16]
  PHKG1 (120591810): phosphorylase b kinase gamma catalytic chain, skeletal muscle/heart isoform [K00871; EC 2.7.11.19]
  CREB3L4 (120592160): cyclic AMP-responsive element-binding protein 3-like protein 4 [K09048]
  CRTC2 (120592226): CREB-regulated transcription coactivator 2 [K16333]
  PFKFB1 (120593543): 6-phosphofructo-2-kinase/fructose-2, 6-bisphosphatase 1 [K19028; EC 2.7.1.105, 3.1.3.46]
  PDHA1 (120594235): pyruvate dehydrogenase E1 component subunit alpha, somatic form, mitochondrial [K00161; EC 1.2.4.1]
  PHKA2 (120594298): phosphorylase b kinase regulatory subunit alpha, liver isoform isoform X1 [K07190]
  PPP3R1 (120594548): calcineurin subunit B type 1 [K06268]
  AKT2 (120595669): RAC-beta serine/threonine-protein kinase isoform X1 [K04456; EC 2.7.11.1]
  G6PC2 (120596847): glucose-6-phosphatase 2 isoform X1 [K01084; EC 3.1.3.9]
  GCG (120596948): pro-glucagon isoform X1 [K05259]
  PPP3R2 (120596960): calcineurin subunit B type 2 [K06268]
  ATF2 (120597156): cyclic AMP-dependent transcription factor ATF-2 isoform X1 [K04450]
  ITPR3 (120597599): LOW QUALITY PROTEIN: inositol 1,4,5-trisphosphate receptor type 3 [K04960]
  PKM (120597892): pyruvate kinase PKM isoform X1 [K00873; EC 2.7.1.40]
  120598454: serine/threonine-protein phosphatase 4 regulatory subunit 3-B-like [K17491]
  PFKL (120598551): ATP-dependent 6-phosphofructokinase, liver type [K00850; EC 2.7.1.11]
  SIK1 (120598582): serine/threonine-protein kinase SIK1 [K19008; EC 2.7.11.1]
  PDHB (120599500): pyruvate dehydrogenase E1 component subunit beta, mitochondrial [K00162; EC 1.2.4.1]
  GCGR (120600071): LOW QUALITY PROTEIN: glucagon receptor [K04583]
  PLCB3 (120600630): 1-phosphatidylinositol 4,5-bisphosphate phosphodiesterase beta-3 [K05858; EC 3.1.4.11]
  PYGM (120600705): glycogen phosphorylase, muscle form [K00688; EC 2.4.1.1]
  CREB3L2 (120601151): LOW QUALITY PROTEIN: cyclic AMP-responsive element-binding protein 3-like protein 2 [K09048]
  PRKAG2 (120601493): 5'-AMP-activated protein kinase subunit gamma-2 isoform X1 [K07200]
  ACACB (120601871): acetyl-CoA carboxylase 2 isoform X1 [K01946; EC 6.4.1.2, 6.3.4.14, 2.1.3.15]
  CREB5 (120602391): cyclic AMP-responsive element-binding protein 5 isoform X1 [K09047]
  CPT1B (120602813): carnitine O-palmitoyltransferase 1, muscle isoform [K19523; EC 2.3.1.21]
  PPARA (120602869): peroxisome proliferator-activated receptor alpha isoform X1 [K07294]
  EP300 (120602971): histone acetyltransferase p300 isoform X1 [K04498; EC 2.3.1.48]
  ATF4 (120602997): cyclic AMP-dependent transcription factor ATF-4 [K04374]
  PDE3B (120603240): cGMP-inhibited 3',5'-cyclic phosphodiesterase B isoform X1 [K13296; EC 3.1.4.17]
  PCK1 (120603862): phosphoenolpyruvate carboxykinase, cytosolic [GTP] [K01596; EC 4.1.1.32]
  120603881: neuroendocrine secretory protein 55-like [K04632]
  120603882: guanine nucleotide-binding protein G(s) subunit alpha isoform X1 [K04632]
  SLC2A2 (120604383): solute carrier family 2, facilitated glucose transporter member 2 [K07593]
  PYGL (120604438): glycogen phosphorylase, liver form [K00688; EC 2.4.1.1]
  CALML4 (120604475): calmodulin-like protein 4 isoform X1 [K02183]
  LDHA (120604536): L-lactate dehydrogenase A chain [K00016; EC 1.1.1.27]
  120604563: L-lactate dehydrogenase C chain-like [K00016; EC 1.1.1.27]
  PPP3CC (120606631): LOW QUALITY PROTEIN: serine/threonine-protein phosphatase 2B catalytic subunit gamma isoform [K04348; EC 3.1.3.16]
  CREB3L1 (120606645): cyclic AMP-responsive element-binding protein 3-like protein 1 isoform X1 [K09048]
  PRKAB1 (120606777): 5'-AMP-activated protein kinase subunit beta-1 [K07199]
  GYS1 (120606948): glycogen [starch] synthase, muscle [K00693; EC 2.4.1.11]
  SLC2A1 (120607180): solute carrier family 2, facilitated glucose transporter member 1 isoform X1 [K07299]
  PCK2 (120608500): phosphoenolpyruvate carboxykinase [GTP], mitochondrial [K01596; EC 4.1.1.32]
  120608993: calmodulin-alpha-like isoform X1 [K02183]
  PGAM1 (120609248): phosphoglycerate mutase 1 [K01834; EC 5.4.2.11]
  SIRT1 (120609435): NAD-dependent protein deacetylase sirtuin-1 isoform X1 [K11411; EC 2.3.1.286]
  CAMK2G (120609540): calcium/calmodulin-dependent protein kinase type II subunit gamma isoform X1 [K04515; EC 2.7.11.17]
  PPP3CB (120609542): serine/threonine-protein phosphatase 2B catalytic subunit beta isoform isoform X1 [K04348; EC 3.1.3.16]
  120609674: ATP-dependent 6-phosphofructokinase, platelet type [K00850; EC 2.7.1.11]
  G6PC1 (120611062): glucose-6-phosphatase [K01084; EC 3.1.3.9]
  LDHAL6B (120611412): L-lactate dehydrogenase A-like 6B [K00016; EC 1.1.1.27]
  PLCB4 (120611916): 1-phosphatidylinositol 4,5-bisphosphate phosphodiesterase beta-4 [K05858; EC 3.1.4.11]
  PLCB1 (120611973): LOW QUALITY PROTEIN: 1-phosphatidylinositol 4,5-bisphosphate phosphodiesterase beta-1 [K05858; EC 3.1.4.11]
  CREB3 (120612863): cyclic AMP-responsive element-binding protein 3 isoform X1 [K09048]
  AKT1 (120613959): RAC-alpha serine/threonine-protein kinase isoform X1 [K04456; EC 2.7.11.1]
  CREB3L3 (120615385): cyclic AMP-responsive element-binding protein 3-like protein 3 [K09048]
  CPT1C (120615532): carnitine O-palmitoyltransferase 1, brain isoform isoform X1 [K19524; EC 2.3.1.21]
  PRMT1 (120615542): protein arginine N-methyltransferase 1 isoform X1 [K11434; EC 2.1.1.319]
  FBP1 (120616910): fructose-1,6-bisphosphatase 1 [K03841; EC 3.1.3.11]
  FBP2 (120616911): fructose-1,6-bisphosphatase isozyme 2 [K03841; EC 3.1.3.11]
  PHKB (120617236): phosphorylase b kinase regulatory subunit beta isoform X1 [K07190]
  CALM3 (120617886): calmodulin-3 [K02183]
  PRKAG1 (120618205): 5'-AMP-activated protein kinase subunit gamma-1 isoform X1 [K07200]
  PFKM (120618224): ATP-dependent 6-phosphofructokinase, muscle type isoform X1 [K00850; EC 2.7.1.11]
  ITPR2 (120618337): inositol 1,4,5-trisphosphate receptor type 2 [K04959]
  LDHB (120618368): L-lactate dehydrogenase B chain [K00016; EC 1.1.1.27]
  GYS2 (120618372): glycogen [starch] synthase, liver [K00693; EC 2.4.1.11]
  PRKACA (120618485): cAMP-dependent protein kinase catalytic subunit alpha [K04345; EC 2.7.11.11]
  AKT3 (120619079): RAC-gamma serine/threonine-protein kinase isoform X1 [K04456; EC 2.7.11.1]
  CALM1 (120619605): calmodulin-1 [K02183]
  PPP4R3A (120619611): serine/threonine-protein phosphatase 4 regulatory subunit 3A isoform X1 [K17491]
  PHKG2 (120620078): phosphorylase b kinase gamma catalytic chain, liver/testis isoform isoform X1 [K00871; EC 2.7.11.19]
  PPP4C (120620123): serine/threonine-protein phosphatase 4 catalytic subunit isoform X1 [K15423; EC 3.1.3.16]
  120620322: LOW QUALITY PROTEIN: CREB-binding protein [K04498; EC 2.3.1.48]
  ACACA (120621151): acetyl-CoA carboxylase 1 [K11262; EC 6.4.1.2, 6.3.4.14, 2.1.3.15]
  PPP4R3B (120621628): serine/threonine-protein phosphatase 4 regulatory subunit 3B isoform X1 [K17491]
  CALM2 (120621675): calmodulin-2 isoform X1 [K02183]
  PRKAA2 (120621730): 5'-AMP-activated protein kinase catalytic subunit alpha-2 isoform X1 [K07198; EC 2.7.11.31]
  SIK2 (120621981): serine/threonine-protein kinase SIK2 isoform X1 [K16311; EC 2.7.11.1]

[Compounds on the reference map, across all species]
Pyruvate; Acetyl-CoA; 2-Oxoglutarate; D-Glucose; Oxaloacetate; Acyl-CoA; Succinate; Phosphoenolpyruvate; Calcium cation; Malonyl-CoA; D-Fructose 6-phosphate; D-Glucose 1-phosphate; Fumarate; (S)-Malate; Citrate; Glycogen; (S)-Lactate; 3-Phospho-D-glycerate; Isocitrate; D-Fructose 1,6-bisphosphate; 3',5'-Cyclic AMP; 2-Phospho-D-glycerate; beta-D-Fructose 2,6-bisphosphate; alpha-D-Glucose 6-phosphate; beta-D-Glucose 6-phosphate; D-myo-Inositol 1,4,5-trisphosphate

[Related pathways]
  Glycolysis / Gluconeogenesis; Citrate cycle (TCA cycle); Fatty acid biosynthesis; Oxidative phosphorylation; Calcium signaling pathway; cAMP signaling pathway; FoxO signaling pathway; Insulin signaling pathway
